O-glycan degradation in Streptococcus agalactiae GB00535
Subsystem of AGORA2 Streptococcus agalactiae GB00535, a genome-scale metabolic model of Streptococcus agalactiae GB00535, version 2.01. It holds 4 reactions and 1 gene.

1. GD1b synthase (GD1BS)
   CMP-N-acetyl-beta-neuraminate(2-) + ganglioside GM1 <=> CMP + GD1b + H+  (cytosol)
   Genes: SAG0325_RS117055

2. GD2 synthase (GD2S)
   N-Acetyl-D-galactosaminyl-1,4-beta-N-acetylneuraminyl-2,3-alpha-D- galactosyl-1,4-beta-D-glucosylceramide + CMP-N-acetyl-beta-neuraminate(2-) <=> CMP + GD2 + H+  (cytosol)
   Genes: SAG0325_RS117055

3. GQ1 synthase (GQ1S)
   CMP-N-acetyl-beta-neuraminate(2-) + GT1a <=> CMP + GQ1 + H+  (cytosol)
   Genes: SAG0325_RS117055

4. GT1b synthase (GT1BS)
   CMP-N-acetyl-beta-neuraminate(2-) + N-acetylneuraminosyl-D-galactosyl-N-acetyl-D-galactosaminyl-(N-acetylneuraminosyl)-D-galactosyl-D-glucosylceramide dianion <=> CMP + GT1b + H+  (cytosol)
   Genes: SAG0325_RS117055